AGORA2 Escherichia coli EC1866: Aminobenzoate degradation
Organism: Escherichia coli EC1866
4 reactions and 7 genes.

reaction | equation | compartment | EC | gene rule | PMID
4 hydroxybenzoate carboxy lyase phenol forming | 4-hydroxybenzoate + H+ ⇌ CO2 + Phenol | cytosol | - | ECEC1866_RS02260 | -
4-Nitrophenyl phosphate phosphohydrolase | 4-nitrophenyl phosphate(2-) + H2O → H+ + phosphate + 4-Hydroxynitrobenzene, p-Nitrophenol | cytosol | 3.1.3.1, 3.1.3.2, 3.1.3.41 | (WP_001301493.1 or ECEC1866_RS24255) or (WP_000985542.1 or WP_000114286.1) | -
ATP:anthranilate N-adenylyltransferase | anthranilate + ATP ⇌ N-Adenylylanthranilate + Diphosphate | cytosol | - | ECEC1866_RS00575 | -
Acylamide aminohydrolase | Benzamide + H2O → benzoate + Ammonium | cytosol | 3.5.1.4 | ECEC1866_RS25065 | -

Genes: ECEC1866_RS02260, WP_001301493.1, ECEC1866_RS24255, WP_000985542.1, WP_000114286.1, ECEC1866_RS00575, ECEC1866_RS25065